One subsystem of AGORA2 Enterococcus faecalis B1843, a genome-scale metabolic model of Enterococcus faecalis B1843, version 2.01: 11 reactions and 12 genes.

1. acyl-carrier protein synthase, EC 2.7.8.7
   apoprotein + CoA -> acyl carrier protein + H+ + adenosine 3,5-bismonophosphate(4-)  (cytosol)
   Genes: S9M_RS08160

2. 3-methyl-2-oxobutanoate hydroxymethyltransferase, EC 2.1.2.11
   3-methyl-2-oxobutanoate + H2O + 5,10-Methylenetetrahydrofolate -> 2-Dehydropantoate + 5,6,7,8-Tetrahydrofolate  (cytosol)
   Genes: 1157352.3.1791.peg

3. 2-dehydropantoate 2-reductase, EC 1.1.1.169
   2-Dehydropantoate + H+ + NADPH -> NADP+ + (R)-Pantoate  (cytosol)
   Genes: 1157352.3.1596.peg or 1157352.3.2290.peg or 1157352.3.497.peg

4. pantothenate synthase, EC 6.3.2.1
   beta-alanine + ATP + (R)-Pantoate -> AMP + H+ + (R)-Pantothenate + Diphosphate  (cytosol)
   Genes: 1157352.3.1790.peg

5. Pantothenate Kinase, EC 2.7.1.33
   ATP + (R)-Pantothenate -> D-4-Phosphopantothenate + ADP + H+  (cytosol)
   Genes: 1157352.3.166_7.peg

6. Phosphopantothenate-Cysteine Ligase, EC 6.3.2.-, 6.3.2.5
   D-4-Phosphopantothenate + ATP + L-cysteine -> N-((R)-4-Phosphopantothenoyl)-L-cysteine + AMP + H+ + Diphosphate  (cytosol)
   Genes: S9M_RS16445

7. Phosphopantothenoylcysteine Decarboxylase, EC 4.1.1.36
   N-((R)-4-Phosphopantothenoyl)-L-cysteine + H+ -> CO2 + Pantetheine 4-phosphate  (cytosol)
   Genes: 1157352.3.2454.peg

8. Phosphopantetheine Adenylyltransferase (Ec 2.7.7.3)
   ATP + H+ + Pantetheine 4-phosphate -> Dephospho-CoA + Diphosphate  (cytosol)
   Genes: 1157352.3.2296_15.peg

9. Dephospho Coenzyme A Kinase, EC 2.7.1.24
   ATP + Dephospho-CoA -> ADP + CoA + H+  (cytosol)
   Genes: 1157352.3.854_12.peg

10. ATP:Pantothenate 4-Phosphotransferase, EC 2.7.1.33
   ATP + pantetheine <-> ADP + H+ + Pantetheine 4-phosphate  (cytosol)
   Genes: 1157352.3.166_7.peg

11. (R)-4-Phosphopantothenate:L-Cysteine Ligase Ec:6.3.2.5
   D-4-Phosphopantothenate + CTP + L-cysteine -> N-((R)-4-Phosphopantothenoyl)-L-cysteine + CMP + H+ + Diphosphate  (cytosol)
   Genes: 1157352.3.2453.peg

Subsystem: CoA synthesis